Pathway: Metabolic pathways - Caballeronia sp. NK8 (part 6 of 12)
KEGG pathway cabk01100
Organism: Caballeronia sp. NK8 (Prokaryotes > Bacteria > Betaproteobacteria > Caballeronia)
Projected from a reference pathway through KEGG orthologs, so not all of it need apply to this organism.

## Methionine salvage pathway (module M00034, partly present)
Step 4: 5'-Methylthioadenosine <=> 5-Methylthio-D-ribose. 5'-Methylthioadenosine + H2O <=> Adenine + 5-Methylthio-D-ribose (R01401, EC 3.2.2.9). Catalysed by adenosylhomocysteine nucleosidase: NK8_18830.
Step 5: 5-Methylthio-D-ribose <=> S-Methyl-5-thio-D-ribose 1-phosphate. ATP + 5-Methylthio-D-ribose <=> ADP + S-Methyl-5-thio-D-ribose 1-phosphate (R04143, EC 2.7.1.100). Catalysed by 5-methylthioribose kinase: mtnK (NK8_52890).
* Alternative to steps 4-5: 5'-Methylthioadenosine <=> S-Methyl-5-thio-D-ribose 1-phosphate. 5'-Methylthioadenosine + Orthophosphate <=> Adenine + S-Methyl-5-thio-D-ribose 1-phosphate (R01402, EC 2.4.2.28). Catalysed by purine-nucleoside/S-methyl-5'-thioadenosine phosphorylase / adenosine deaminase: pgeF.
Step 6: S-Methyl-5-thio-D-ribose 1-phosphate <=> S-Methyl-5-thio-D-ribulose 1-phosphate (R04420, EC 5.3.1.23). Catalysed by methylthioribose-1-phosphate isomerase: mtnA (NK8_52900).
Step 7: S-Methyl-5-thio-D-ribulose 1-phosphate <=> 2,3-Diketo-5-methylthiopentyl-1-phosphate. Reaction R07392. No gene is listed for this step.
Step 8: 2,3-Diketo-5-methylthiopentyl-1-phosphate <=> 2-Hydroxy-3-keto-5-methylthiopentenyl-1-phosphate. Reaction R07393. No gene is listed for this step.
Step 9: 2-Hydroxy-3-keto-5-methylthiopentenyl-1-phosphate <=> 1,2-Dihydroxy-5-(methylthio)pent-1-en-3-one. Reaction R07394. No gene is listed for this step.
Step 10: 1,2-Dihydroxy-5-(methylthio)pent-1-en-3-one <=> 4-Methylthio-2-oxobutanoic acid. Reaction R07364. No gene is listed for this step.
Step 11: 4-Methylthio-2-oxobutanoic acid <=> L-Methionine. 4-Methylthio-2-oxobutanoic acid + L-Glutamate <=> L-Methionine + 2-Oxoglutarate (R07396, EC 2.6.1.57). Catalysed by aromatic-amino-acid transaminase: NK8_09940, NK8_52560, NK8_62430, NK8_82250.

## Phenylacetate degradation, phenylaxetate => acetyl-CoA/succinyl-CoA (module M00878, partly present)
Step 1: Phenylacetic acid <=> Phenylacetyl-CoA. ATP + Phenylacetic acid + CoA <=> AMP + Diphosphate + Phenylacetyl-CoA (R02539, EC 6.2.1.30). Catalysed by phenylacetate-CoA ligase: paaF (NK8_15000), paaF (NK8_24360), NK8_81210.
Step 2: Phenylacetyl-CoA <=> 2-(1,2-Epoxy-1,2-dihydrophenyl)acetyl-CoA. Phenylacetyl-CoA + Oxygen + NADPH + H+ <=> 2-(1,2-Epoxy-1,2-dihydrophenyl)acetyl-CoA + H2O + NADP+ (R09838, EC 1.14.13.149). Catalysed by ring-1,2-phenylacetyl-CoA epoxidase subunit PaaA: paaA (NK8_15070), paaA (NK8_26090); ring-1,2-phenylacetyl-CoA epoxidase subunit PaaB: paaB (NK8_15060), paaB (NK8_26100); ring-1,2-phenylacetyl-CoA epoxidase subunit PaaC: paaC (NK8_15050), paaC (NK8_26110); ring-1,2-phenylacetyl-CoA epoxidase subunit PaaD: paaJ (NK8_15040), paaJ (NK8_26120); ring-1,2-phenylacetyl-CoA epoxidase subunit PaaE: paaK (NK8_15030), paaK (NK8_26130).
Step 3: 2-(1,2-Epoxy-1,2-dihydrophenyl)acetyl-CoA <=> 2-Oxepin-2(3H)-ylideneacetyl-CoA (R09837, EC 5.3.3.18). Catalysed by 2-(1,2-epoxy-1,2-dihydrophenyl)acetyl-CoA isomerase: NK8_24340.
Step 4: 2-Oxepin-2(3H)-ylideneacetyl-CoA <=> 3-Oxo-5,6-dehydrosuberyl-CoA semialdehyde. Reaction R09836. No gene is listed for this step.
Step 5: 3-Oxo-5,6-dehydrosuberyl-CoA semialdehyde <=> 3-Oxo-5,6-dehydrosuberyl-CoA. Reaction R09820. No gene is listed for this step.
Step 6: 3-Oxo-5,6-dehydrosuberyl-CoA <=> 5-Carboxy-2-pentenoyl-CoA. 3-Oxo-5,6-dehydrosuberyl-CoA + CoA <=> 5-Carboxy-2-pentenoyl-CoA + Acetyl-CoA (R09839, EC 2.3.1.223). Catalysed by 2-(1,2-epoxy-1,2-dihydrophenyl)acetyl-CoA isomerase: NK8_24340.
Step 7: 5-Carboxy-2-pentenoyl-CoA <=> (3S)-3-Hydroxyadipyl-CoA. 5-Carboxy-2-pentenoyl-CoA + H2O <=> (3S)-3-Hydroxyadipyl-CoA (R06942, EC 4.2.1.17). Catalysed by enoyl-CoA hydratase: NK8_24320, NK8_70020, NK8_73310.
Step 8: (3S)-3-Hydroxyadipyl-CoA <=> 3-Oxoadipyl-CoA. (3S)-3-Hydroxyadipyl-CoA + NAD+ <=> 3-Oxoadipyl-CoA + NADH + H+ (R06941, EC 1.1.1.157). Catalysed by 3-hydroxybutyryl-CoA dehydrogenase: NK8_15010, NK8_17460, NK8_31810, NK8_69000, NK8_84550.
Step 9: 3-Oxoadipyl-CoA <=> Succinyl-CoA. Succinyl-CoA + Acetyl-CoA <=> CoA + 3-Oxoadipyl-CoA (R00829, EC 2.3.1.16). Catalysed by acetyl-CoA acyltransferase: NK8_14150, NK8_02990.

## NAD biosynthesis, tryptophan => quinolinate => NAD (module M00912, partly present)
Step 1: L-Tryptophan <=> L-Formylkynurenine. L-Tryptophan + Oxygen <=> L-Formylkynurenine (R00678, EC 1.13.11.11). Catalysed by tryptophan 2,3-dioxygenase: kynA (NK8_22760).
Step 2: L-Formylkynurenine <=> L-Kynurenine. L-Formylkynurenine + H2O <=> Formate + L-Kynurenine (R01959, EC 3.5.1.9). Catalysed by arylformamidase: NK8_57590; arylformamidase: kynB (NK8_22740).
Step 3: L-Kynurenine <=> 3-Hydroxy-L-kynurenine. Reaction R01960. No gene is listed for this step.
Step 4: 3-Hydroxy-L-kynurenine <=> 3-Hydroxyanthranilate. 3-Hydroxy-L-kynurenine + H2O <=> 3-Hydroxyanthranilate + L-Alanine (R02668, EC 3.7.1.3). Catalysed by kynureninase: kynU (NK8_22750).
Step 5: 3-Hydroxyanthranilate <=> 2-Amino-3-carboxymuconate semialdehyde. Reaction R02665. No gene is listed for this step.
Step 6: 2-Amino-3-carboxymuconate semialdehyde <=> Quinolinate. Quinolinate + H2O <=> 2-Amino-3-carboxymuconate semialdehyde (R04293). Non-enzymatic.
Step 7: Quinolinate <=> Nicotinate D-ribonucleotide. Reaction R03348 (NK8_06190), as in step 3 of module M00115.
Step 8: Nicotinate D-ribonucleotide <=> Deamino-NAD+. Reaction R03005 (NK8_09070), as in step 4 of module M00115.
Step 9: Deamino-NAD+ <=> NAD+. Reaction R00189 (nadE), as in step 5 of module M00115. Alternatively: Reaction R00257 (NK8_21110), as in step 5 of module M00115.

## De novo pyrimidine biosynthesis, glutamine (+ PRPP) => UMP (module M00051, partly present)
Step 1: L-Glutamine <=> Carbamoyl phosphate. 2 ATP + L-Glutamine + HCO3- + H2O <=> 2 ADP + Orthophosphate + L-Glutamate + Carbamoyl phosphate (R00575, EC 6.3.5.5). Catalysed by carbamoyl-phosphate synthase large subunit: carB (NK8_19500); carbamoyl-phosphate synthase small subunit: carA (NK8_19510).
Step 2: Carbamoyl phosphate <=> N-Carbamoyl-L-aspartate. Carbamoyl phosphate + L-Aspartate <=> Orthophosphate + N-Carbamoyl-L-aspartate (R01397, EC 2.1.3.2). Catalysed by aspartate carbamoyltransferase catalytic subunit: NK8_22010, NK8_33070.
Step 3: N-Carbamoyl-L-aspartate <=> (S)-Dihydroorotate. (S)-Dihydroorotate + H2O <=> N-Carbamoyl-L-aspartate (R01993, EC 3.5.2.3). Catalysed by dihydroorotase: pyrC (NK8_03140), NK8_22000.
Step 4: (S)-Dihydroorotate <=> Orotate. (S)-Dihydroorotate + Quinone <=> Orotate + Hydroquinone (R01868, EC 1.3.5.2). Catalysed by dihydroorotate dehydrogenase: NK8_16500.
Step 5: Orotate + 5-Phospho-alpha-D-ribose 1-diphosphate <=> Orotidine 5'-phosphate. Orotidine 5'-phosphate + Diphosphate <=> Orotate + 5-Phospho-alpha-D-ribose 1-diphosphate (R01870, EC 2.4.2.10). Catalysed by orotate phosphoribosyltransferase: NK8_26230.
Step 6: Orotidine 5'-phosphate <=> UMP. Orotidine 5'-phosphate <=> UMP + CO2 (R00965, EC 4.1.1.23). Catalysed by orotidine-5'-phosphate decarboxylase: pyrF (NK8_23470).

## Leucine degradation, leucine => acetoacetate + acetyl-CoA (module M00036, partly present)
Step 1: L-Leucine <=> 4-Methyl-2-oxopentanoate. L-Leucine + 2-Oxoglutarate <=> 4-Methyl-2-oxopentanoate + L-Glutamate (R01090, EC 2.6.1.42). Catalysed by branched-chain amino acid aminotransferase: NK8_05290, NK8_57330.
Step 2: 4-Methyl-2-oxopentanoate + Enzyme N6-(lipoyl)lysine => [Dihydrolipoyllysine-residue (2-methylpropanoyl)transferase] S-(3-methylbutanoyl)dihydrolipoyllysine. Reaction R07601 then R07602. No gene is listed for this step.
Step 3: [Dihydrolipoyllysine-residue (2-methylpropanoyl)transferase] S-(3-methylbutanoyl)dihydrolipoyllysine <=> 3-Methylbutanoyl-CoA + Enzyme N6-(dihydrolipoyl)lysine. Reaction R04097. No gene is listed for this step.
Step 4: Enzyme N6-(dihydrolipoyl)lysine <=> Enzyme N6-(lipoyl)lysine. Reaction R07618 (lpdA, NK8_34770, NK8_41130), as in step 6 of module M00009.
Step 5: From the product of step 3: 3-Methylbutanoyl-CoA <=> 3-Methylcrotonyl-CoA. 3-Methylbutanoyl-CoA + FAD <=> 3-Methylcrotonyl-CoA + FADH2 (R04095, EC 1.3.8.4, 1.3.8.7). Catalysed by acyl-CoA dehydrogenase: NK8_17500, NK8_33330, NK8_52180, NK8_55810, NK8_68300, NK8_68460, NK8_69080, NK8_83750, NK8_84670; isovaleryl-CoA dehydrogenase: NK8_32490.
Step 6: 3-Methylcrotonyl-CoA <=> 3-Methylglutaconyl-CoA. ATP + 3-Methylcrotonyl-CoA + HCO3- <=> ADP + Orthophosphate + 3-Methylglutaconyl-CoA (R04138, EC 6.4.1.4). Catalysed by 3-methylcrotonyl-CoA carboxylase alpha subunit: NK8_32510; 3-methylcrotonyl-CoA carboxylase beta subunit: NK8_32500.
Step 7: 3-Methylglutaconyl-CoA <=> (S)-3-Hydroxy-3-methylglutaryl-CoA. (S)-3-Hydroxy-3-methylglutaryl-CoA <=> 3-Methylglutaconyl-CoA + H2O (R02085, EC 4.2.1.18). Catalysed by methylglutaconyl-CoA hydratase: NK8_51320.
Step 8: (S)-3-Hydroxy-3-methylglutaryl-CoA <=> Acetoacetate. (S)-3-Hydroxy-3-methylglutaryl-CoA <=> Acetyl-CoA + Acetoacetate (R01360, EC 4.1.3.4). Catalysed by hydroxymethylglutaryl-CoA lyase: NK8_00780, NK8_35070, NK8_42850, NK8_46600, NK8_51670, NK8_73560, NK8_79520.

## Thiamine biosynthesis, prokaryotes, AIR (+ DXP/glycine) => TMP/TPP (module M00895, partly present)
Step 1: Sulfur-carrier protein <=> Adenylyl-[sulfur-carrier protein]. Reaction R07459. No gene is listed for this step.
Step 2: Adenylyl-[sulfur-carrier protein] <=> Thiocarboxy-[sulfur-carrier protein]. Reaction R07461. No gene is listed for this step.
Step 3: New starting compound: Glycine <=> Iminoglycine. Glycine + Oxygen <=> Iminoglycine + Hydrogen peroxide (R07463, EC 1.4.3.19). Catalysed by glycine oxidase: NK8_25210.
Step 4: 1-Deoxy-D-xylulose 5-phosphate + Iminoglycine + Thiocarboxy-[sulfur-carrier protein] <=> 2-[(2R,5Z)-2-Carboxy-4-methylthiazol-5(2H)-ylidene]ethyl phosphate. 1-Deoxy-D-xylulose 5-phosphate + Iminoglycine + Thiocarboxy-[sulfur-carrier protein] <=> 2-[(2R,5Z)-2-Carboxy-4-methylthiazol-5(2H)-ylidene]ethyl phosphate + Sulfur-carrier protein + 2 H2O (R10247, EC 2.8.1.10). Catalysed by thiazole synthase: NK8_25190.
Step 5: 2-[(2R,5Z)-2-Carboxy-4-methylthiazol-5(2H)-ylidene]ethyl phosphate <=> 2-(2-Carboxy-4-methylthiazol-5-yl)ethyl phosphate. Reaction R09977. No gene is listed for this step.
Step 6: New starting compound: Aminoimidazole ribotide <=> 4-Amino-2-methyl-5-(phosphooxymethyl)pyrimidine. Aminoimidazole ribotide + S-Adenosyl-L-methionine <=> 4-Amino-2-methyl-5-(phosphooxymethyl)pyrimidine + 5'-Deoxyadenosine + L-Methionine + Formate + CO (R03472, EC 4.1.99.17). Catalysed by phosphomethylpyrimidine synthase: thiC (NK8_09370).
Step 7: 4-Amino-2-methyl-5-(phosphooxymethyl)pyrimidine <=> 4-Amino-5-hydroxymethyl-2-methylpyrimidine diphosphate. Reaction R04509 (thiD, NK8_22080), as in step 3 of module M00899.
Step 8: 4-Amino-5-hydroxymethyl-2-methylpyrimidine diphosphate + 2-(2-Carboxy-4-methylthiazol-5-yl)ethyl phosphate <=> Thiamin monophosphate. 4-Amino-5-hydroxymethyl-2-methylpyrimidine diphosphate + 2-(2-Carboxy-4-methylthiazol-5-yl)ethyl phosphate <=> Thiamin monophosphate + Diphosphate + CO2 (R10712, EC 2.5.1.3). Catalysed by thiamine-phosphate pyrophosphorylase: thiE.
Step 9: Thiamin monophosphate <=> Thiamin diphosphate. ATP + Thiamin monophosphate <=> ADP + Thiamin diphosphate (R00617, EC 2.7.4.16). Catalysed by thiamine-monophosphate kinase: thiL (NK8_23430).

## Pyridoxal phosphate biosynthesis, erythrose-4P => pyridoxal-P (module M00124, partly present)
Step 1: D-Erythrose 4-phosphate <=> 4-Phospho-D-erythronate. Reaction R01825. No gene is listed for this step.
Step 2: 4-Phospho-D-erythronate <=> 2-Oxo-3-hydroxy-4-phosphobutanoate. Reaction R04210. No gene is listed for this step.
Step 3: 2-Oxo-3-hydroxy-4-phosphobutanoate <=> O-Phospho-4-hydroxy-L-threonine. O-Phospho-4-hydroxy-L-threonine + 2-Oxoglutarate <=> 2-Oxo-3-hydroxy-4-phosphobutanoate + L-Glutamate (R05085, EC 2.6.1.52). Catalysed by phosphoserine aminotransferase: serC.
Step 4: O-Phospho-4-hydroxy-L-threonine <=> 2-Amino-3-oxo-4-phosphonooxybutyrate. O-Phospho-4-hydroxy-L-threonine + NAD+ <=> 2-Amino-3-oxo-4-phosphonooxybutyrate + NADH + H+ (R05681, EC 1.1.1.262). Catalysed by 4-hydroxythreonine-4-phosphate dehydrogenase: pdxA (NK8_23030), NK8_45770.
Step 5: 2-Amino-3-oxo-4-phosphonooxybutyrate <=> 3-Amino-2-oxopropyl phosphate. 2-Amino-3-oxo-4-phosphonooxybutyrate <=> 3-Amino-2-oxopropyl phosphate + CO2 (R07406, EC 1.1.1.262). Catalysed by 4-hydroxythreonine-4-phosphate dehydrogenase: pdxA, NK8_45770.
Step 6: 3-Amino-2-oxopropyl phosphate <=> Pyridoxine phosphate. 3-Amino-2-oxopropyl phosphate + 1-Deoxy-D-xylulose 5-phosphate <=> Pyridoxine phosphate + Orthophosphate + 2 H2O (R05838, EC 2.6.99.2). Catalysed by pyridoxine 5-phosphate synthase: pdxJ (NK8_19800).
Step 7: Pyridoxine phosphate <=> Pyridoxal phosphate. Pyridoxine phosphate + Oxygen <=> Hydrogen peroxide + Pyridoxal phosphate (R00278, EC 1.4.3.5). Catalysed by pyridoxamine 5'-phosphate oxidase: pdxH (NK8_22680).

## GABA (gamma-Aminobutyrate) shunt (module M00027, partly present)
Step 1: L-Glutamate <=> 4-Aminobutanoate. Reaction R00261. No gene is listed for this step.
Step 2: 4-Aminobutanoate <=> Succinate semialdehyde. 4-Aminobutanoate + 2-Oxoglutarate <=> Succinate semialdehyde + L-Glutamate (R01648, EC 2.6.1.19). Catalysed by 4-aminobutyrate aminotransferase: gabT (NK8_31910); 4-aminobutyrate aminotransferase / (S)-3-amino-2-methylpropionate transaminase / 5-aminovalerate transaminase: gabT. Alternatively: 4-Aminobutanoate + Pyruvate <=> Succinate semialdehyde + L-Alanine (R10178, EC 2.6.1.96). Catalysed by 4-aminobutyrate---pyruvate transaminase: NK8_76210.
Step 3: Succinate semialdehyde <=> Succinate. Succinate semialdehyde + NAD+ + H2O <=> Succinate + NADH + H+ (R00713, EC 1.2.1.16). Catalysed by succinate-semialdehyde dehydrogenase / glutarate-semialdehyde dehydrogenase: NK8_04840, NK8_30310, NK8_31900, NK8_46190, NK8_48220, NK8_51880, NK8_54640, NK8_68370, NK8_69990, NK8_78680. Alternatively: Succinate semialdehyde + NADP+ + H2O <=> Succinate + NADPH + H+ (R00714, EC 1.2.1.16, 1.2.1.79). Catalysed by succinate-semialdehyde dehydrogenase / glutarate-semialdehyde dehydrogenase: NK8_04840, NK8_30310, NK8_31900, NK8_46190, NK8_48220, NK8_51880, NK8_54640, NK8_68370, NK8_69990, NK8_78680.

## Assimilatory sulfate reduction, sulfate => H2S (module M00176, partly present)
Step 1: Sulfate <=> Adenylyl sulfate. ATP + Sulfate <=> Diphosphate + Adenylyl sulfate (R00529, EC 2.7.7.4). Catalysed by sulfate adenylyltransferase subunit 1: NK8_06480; sulfate adenylyltransferase subunit 2: cysD (NK8_06470).
Step 2: Adenylyl sulfate <=> 3'-Phosphoadenylyl sulfate. ATP + Adenylyl sulfate <=> ADP + 3'-Phosphoadenylyl sulfate (R00509, EC 2.7.1.25). Catalysed by adenylylsulfate kinase: cysC (NK8_21880).
Step 3: 3'-Phosphoadenylyl sulfate <=> Sulfite. Thioredoxin + 3'-Phosphoadenylyl sulfate <=> Thioredoxin disulfide + Sulfite + Adenosine 3',5'-bisphosphate (R02021, EC 1.8.4.8). Catalysed by phosphoadenosine phosphosulfate reductase: NK8_06460.
Step 4: Sulfite <=> Hydrogen sulfide. Hydrogen sulfide + 3 NADP+ + 3 H2O <=> Sulfite + 3 NADPH + 3 H+ (R00858, EC 1.8.1.2). Catalysed by sulfite reductase (NADPH) hemoprotein beta-component: NK8_06440, NK8_33280.

## Galacturonate degradation, bacteria, galacturonate => pyruvate + glyceraldehyde-3P (module M00631, partly present)
Step 1: D-Galacturonate <=> D-Tagaturonate. Reaction R01983. No gene is listed for this step.
Step 2: D-Tagaturonate <=> D-Altronate. D-Altronate + NAD+ <=> D-Tagaturonate + NADH + H+ (R02555, EC 1.1.1.58). Catalysed by tagaturonate reductase: NK8_24760.
Step 3: D-Altronate <=> 2-Dehydro-3-deoxy-D-gluconate. D-Altronate <=> 2-Dehydro-3-deoxy-D-gluconate + H2O (R01540, EC 4.2.1.7). Catalysed by altronate dehydratase large subunit: NK8_29320.
Step 4: 2-Dehydro-3-deoxy-D-gluconate <=> 2-Dehydro-3-deoxy-6-phospho-D-gluconate. ATP + 2-Dehydro-3-deoxy-D-gluconate <=> ADP + 2-Dehydro-3-deoxy-6-phospho-D-gluconate (R01541, EC 2.7.1.45). Catalysed by 2-dehydro-3-deoxygluconokinase: NK8_15390, NK8_15780.
Step 5: 2-Dehydro-3-deoxy-6-phospho-D-gluconate <=> Pyruvate + D-Glyceraldehyde 3-phosphate. Reaction R05605 (eda), as in step 4 of module M00008.

## Ketone body biosynthesis, acetyl-CoA => acetoacetate/3-hydroxybutyrate/acetone (module M00088, partly present)
Step 1: Acetyl-CoA <=> Acetoacetyl-CoA. Reaction R00238 (NK8_00910, NK8_14150, NK8_15770, NK8_15870, NK8_16720, NK8_30000, NK8_44550, NK8_64020, NK8_65630, NK8_69010, NK8_84570, NK8_02990), as in step 28 of module M00087.
Step 2: Acetoacetyl-CoA + Acetyl-CoA <=> (S)-3-Hydroxy-3-methylglutaryl-CoA. Reaction R01978. No gene is listed for this step.
Step 3: (S)-3-Hydroxy-3-methylglutaryl-CoA <=> Acetoacetate + Acetyl-CoA. Reaction R01360 (NK8_00780, NK8_35070, NK8_42850, NK8_46600, NK8_51670, NK8_73560, NK8_79520), as in step 8 of module M00036.
Step 4: Acetoacetate <=> (R)-3-Hydroxybutanoate. (R)-3-Hydroxybutanoate + NAD+ <=> Acetoacetate + NADH + H+ (R01361, EC 1.1.1.30). Catalysed by 3-hydroxybutyrate dehydrogenase: NK8_17220, NK8_42430, NK8_55130, NK8_56940.
Step 5: From the product of step 3: Acetoacetate <=> Acetone. Acetoacetate <=> Acetone + CO2 (R01366, EC 4.1.1.4). Catalysed by acetoacetate decarboxylase: NK8_55120, NK8_56950.

## Methionine degradation (module M00035, partly present)
Step 1: L-Methionine <=> S-Adenosyl-L-methionine. Reaction R00177 (NK8_28380), as in step 1 of module M00034.
Step 2: S-Adenosyl-L-methionine <=> S-Adenosyl-L-homocysteine. S-Adenosyl-L-methionine + DNA cytosine <=> S-Adenosyl-L-homocysteine + 5-Methylcytosine in DNA (R04858, EC 2.1.1.37). Catalysed by DNA (cytosine-5)-methyltransferase 1: NK8_12410.
Step 3: S-Adenosyl-L-homocysteine <=> L-Homocysteine. S-Adenosyl-L-homocysteine + H2O <=> Adenosine + L-Homocysteine (R00192, EC 3.13.2.1). Catalysed by adenosylhomocysteinase: NK8_26970.
Step 4: L-Serine + L-Homocysteine <=> L-Cystathionine. Reaction R01290. No gene is listed for this step.

## Polyamine biosynthesis, arginine => agmatine => putrescine => spermidine (module M00133, partly present)
Step 1: L-Arginine <=> Agmatine. L-Arginine <=> Agmatine + CO2 (R00566, EC 4.1.1.19). Catalysed by arginine decarboxylase: NK8_06890.
Step 2: Agmatine <=> Putrescine. Agmatine + H2O <=> Putrescine + Urea (R01157, EC 3.5.3.11). Catalysed by agmatinase: NK8_46460, speB (NK8_48260), NK8_76200.
Step 3: New starting compound: S-Adenosyl-L-methionine <=> S-Adenosylmethioninamine. Reaction R00178. No gene is listed for this step.
Step 4: S-Adenosylmethioninamine + Putrescine <=> Spermidine. Reaction R01920 (NK8_59980), as in step 3 of module M00034.

## GABA biosynthesis, prokaryotes, putrescine => GABA (module M00136, partly present)
Step 1: Putrescine <=> gamma-L-Glutamylputrescine. Reaction R07414. No gene is listed for this step.
Step 2: gamma-L-Glutamylputrescine <=> gamma-Glutamyl-gamma-aminobutyraldehyde. gamma-L-Glutamylputrescine + H2O + Oxygen <=> gamma-Glutamyl-gamma-aminobutyraldehyde + Ammonia + Hydrogen peroxide (R07415, EC 1.4.3.-). Catalysed by gamma-glutamylputrescine oxidase: NK8_68860, NK8_78600.
Step 3: gamma-Glutamyl-gamma-aminobutyraldehyde <=> 4-(L-gamma-Glutamylamino)butanoate. gamma-Glutamyl-gamma-aminobutyraldehyde + NAD+ + H2O <=> 4-(L-gamma-Glutamylamino)butanoate + NADH + H+ (R07417, EC 1.2.1.99). Catalysed by 4-(gamma-glutamylamino)butanal dehydrogenase: NK8_58880. Alternatively: gamma-Glutamyl-gamma-aminobutyraldehyde + NADP+ + H2O <=> 4-(L-gamma-Glutamylamino)butanoate + NADPH + H+ (R07418, EC 1.2.1.99). Catalysed by 4-(gamma-glutamylamino)butanal dehydrogenase: NK8_58880.
Step 4: 4-(L-gamma-Glutamylamino)butanoate <=> 4-Aminobutanoate. Reaction R07419. No gene is listed for this step.

## C1-unit interconversion, prokaryotes (module M00140, partly present)
Step 1: Tetrahydrofolate <=> 5,10-Methylenetetrahydrofolate. Reaction R00945 (NK8_22880, NK8_58910, NK8_81150), as in step 4 of module M00975.
Step 2: 5,10-Methylenetetrahydrofolate <=> 5,10-Methenyltetrahydrofolate. 5,10-Methylenetetrahydrofolate + NADP+ <=> 5,10-Methenyltetrahydrofolate + NADPH (R01220, EC 1.5.1.5). Catalysed by methylenetetrahydrofolate dehydrogenase (NADP+) / methenyltetrahydrofolate cyclohydrolase: folD (NK8_09790).
Step 3: 5,10-Methenyltetrahydrofolate <=> 10-Formyltetrahydrofolate. 5,10-Methenyltetrahydrofolate + H2O <=> 10-Formyltetrahydrofolate + H+ (R01655, EC 3.5.4.9). Catalysed by methylenetetrahydrofolate dehydrogenase (NADP+) / methenyltetrahydrofolate cyclohydrolase: folD.
Step 4: 10-Formyltetrahydrofolate <=> Tetrahydrofolate. Reaction R00943. No gene is listed for this step.

## Isoleucine biosynthesis, pyruvate => 2-oxobutanoate (module M00535, partly present)
Step 1: Pyruvate <=> (R)-2-Methylmalate. Reaction R07399. No gene is listed for this step.
Step 2: (R)-2-Methylmalate <=> 2-Methylmaleate. (R)-2-Methylmalate <=> 2-Methylmaleate + H2O (R03896, EC 4.2.1.35). Catalysed by 3-isopropylmalate/(R)-2-methylmalate dehydratase large subunit: leuC, NK8_55670; 3-isopropylmalate/(R)-2-methylmalate dehydratase small subunit: leuD, NK8_69570.
Step 3: 2-Methylmaleate <=> D-erythro-3-Methylmalate. 2-Methylmaleate + H2O <=> D-erythro-3-Methylmalate (R03898, EC 4.2.1.35). Catalysed by 3-isopropylmalate/(R)-2-methylmalate dehydratase large subunit: leuC, NK8_55670; 3-isopropylmalate/(R)-2-methylmalate dehydratase small subunit: leuD, NK8_69570.
Step 4: D-erythro-3-Methylmalate <=> 2-Oxobutanoate. 2-Oxobutanoate + CO2 + NADH + H+ <=> D-erythro-3-Methylmalate + NAD+ (R00994, EC 1.1.1.85). Catalysed by 3-isopropylmalate dehydrogenase: leuB.

## Und-P-alpha-L-Ara4N biosynthesis, UDP-Glc => UDP-L-Ara4FN => Und-P-alpha-L-Ara4N (module M00761, partly present)
Step 1: UDP-glucose <=> UDP-glucuronate. UDP-glucose + H2O + 2 NAD+ <=> UDP-glucuronate + 2 NADH + 2 H+ (R00286, EC 1.1.1.22). Catalysed by UDPglucose 6-dehydrogenase: NK8_20760.
Step 2: UDP-glucuronate <=> UDP-L-Ara4O. Reaction R07658. No gene is listed for this step.
Step 3: UDP-L-Ara4O <=> UDP-L-Ara4N. Reaction R07659. No gene is listed for this step.
Step 4: UDP-L-Ara4N <=> UDP-L-Ara4FN. Reaction R07660. No gene is listed for this step.
Step 5: UDP-L-Ara4FN <=> Undecaprenyl phosphate alpha-L-Ara4FN. UDP-L-Ara4FN + di-trans,poly-cis-Undecaprenyl phosphate <=> Undecaprenyl phosphate alpha-L-Ara4FN + UDP (R07661, EC 2.4.2.53). Catalysed by undecaprenyl-phosphate 4-deoxy-4-formamido-L-arabinose transferase: NK8_13570.
Step 6: Undecaprenyl phosphate alpha-L-Ara4FN <=> Undecaprenyl phosphate alpha-L-Ara4N. Undecaprenyl phosphate alpha-L-Ara4FN + H2O <=> Undecaprenyl phosphate alpha-L-Ara4N + Formate (R07662, EC 3.5.1.-). Catalysed by undecaprenyl phosphate-alpha-L-ara4FN deformylase: NK8_13540.

## Assimilatory nitrate reduction, nitrate => ammonia (module M00531, partly present)
Step 1: Nitrate <=> Nitrite. Nitrite + Acceptor + H2O <=> Nitrate + Reduced acceptor (R00798, EC 1.7.99.-). Catalysed by assimilatory nitrate reductase catalytic subunit: NK8_34000.
Step 2: Nitrite <=> Ammonia. Ammonia + 3 NAD+ + 2 H2O <=> Nitrite + 3 NADH + 3 H+ (R00787, EC 1.7.1.15, 1.7.1.4). Catalysed by nitrite reductase (NADH) large subunit: nirB (NK8_33970); nitrite reductase (NADH) small subunit: nirD (NK8_33980); nitrite reductase [NAD(P)H] large subunit: NK8_33990. Alternatively: Ammonia + 3 NADP+ + 2 H2O <=> Nitrite + 3 NADPH + 3 H+ (R00789, EC 1.7.1.4). Catalysed by nitrite reductase [NAD(P)H] large subunit: NK8_33990.

## C10-C20 isoprenoid biosynthesis, bacteria (module M00364, partly present)
Step 1: Dimethylallyl diphosphate + Isopentenyl diphosphate <=> Geranyl diphosphate. Dimethylallyl diphosphate + Isopentenyl diphosphate <=> Diphosphate + Geranyl diphosphate (R01658, EC 2.5.1.1). Catalysed by farnesyl diphosphate synthase: NK8_31180.
Step 2: Geranyl diphosphate + Isopentenyl diphosphate <=> trans,trans-Farnesyl diphosphate. Geranyl diphosphate + Isopentenyl diphosphate <=> Diphosphate + trans,trans-Farnesyl diphosphate (R02003, EC 2.5.1.10). Catalysed by farnesyl diphosphate synthase: NK8_31180.
Step 3: trans,trans-Farnesyl diphosphate + Isopentenyl diphosphate <=> Geranylgeranyl diphosphate. Reaction R02061. No gene is listed for this step.

## GABA biosynthesis, eukaryotes, putrescine => GABA (module M00135, partly present)
Step 1: Putrescine <=> N-Acetylputrescine. Reaction R01156. No gene is listed for this step.
Step 2: N-Acetylputrescine <=> N4-Acetylaminobutanal. N-Acetylputrescine + H2O + Oxygen <=> N4-Acetylaminobutanal + Ammonia + Hydrogen peroxide (R04025, EC 1.4.3.4). Catalysed by monoamine oxidase: NK8_68810, NK8_68910, NK8_84350, NK8_84460.
Step 3: N4-Acetylaminobutanal <=> 4-Acetamidobutanoate. N4-Acetylaminobutanal + NAD+ + H2O <=> 4-Acetamidobutanoate + NADH + H+ (R05050, EC 1.2.1.3). Catalysed by aldehyde dehydrogenase (NAD+): NK8_21150, NK8_31330, NK8_35910, NK8_45320, NK8_52250, NK8_58720, NK8_63810, NK8_63920, NK8_75620, NK8_77930, NK8_78460, NK8_78630, NK8_79670.
Step 4: 4-Acetamidobutanoate <=> 4-Aminobutanoate. Reaction R01987. No gene is listed for this step.

## Glycogen degradation, glycogen => glucose-6P (module M00855, partly present)
Step 1: Starch <=> D-Glucose 1-phosphate. Starch + Orthophosphate <=> Amylose + D-Glucose 1-phosphate (R02111, EC 2.4.1.1). Catalysed by glycogen phosphorylase: NK8_32250, NK8_54290; 4-alpha-glucanotransferase: malQ (NK8_30820).
Step 2: D-Glucose 1-phosphate <=> D-Glucose 6-phosphate (R08639, EC 5.4.2.2). Catalysed by phosphomannomutase / phosphoglucomutase: NK8_21370.

## D-Arginine racemization, D-arginine => L-arginine (module M00947, partly present)
Step 1: D-Arginine <=> 5-Guanidino-2-oxopentanoate. Reaction R11018. No gene is listed for this step.
Step 2: 5-Guanidino-2-oxopentanoate <=> L-Arginine. 5-Guanidino-2-oxopentanoate + NADH + H+ + Ammonia <=> L-Arginine + NAD+ + H2O (R11031, EC 1.4.1.25). Catalysed by L-arginine dehydrogenase: NK8_47300. Alternatively: 5-Guanidino-2-oxopentanoate + NADPH + H+ + Ammonia <=> L-Arginine + NADP+ + H2O (R11032, EC 1.4.1.25). Catalysed by L-arginine dehydrogenase: NK8_47300.

## GDP-DDmanHep biosynthesis, sedoheptulose-7P => GDP-DDmanHep (module M01028, partly present)
Step 1: Sedoheptulose 7-phosphate <=> D-glycero-alpha-D-manno-Heptose 7-phosphate (R09769, EC 5.3.1.28). Catalysed by D-sedoheptulose 7-phosphate isomerase: NK8_28790.
Step 2: D-glycero-alpha-D-manno-Heptose 7-phosphate <=> D-glycero-alpha-D-manno-Heptose 1,7-bisphosphate. Reaction R09770. No gene is listed for this step.
Step 3: D-glycero-alpha-D-manno-Heptose 1,7-bisphosphate <=> D-glycero-alpha-D-manno-Heptose 1-phosphate. D-glycero-alpha-D-manno-Heptose 1,7-bisphosphate + H2O <=> D-glycero-alpha-D-manno-Heptose 1-phosphate + Orthophosphate (R09771, EC 3.1.3.83). Catalysed by D-glycero-D-manno-heptose 1,7-bisphosphate phosphatase: gmhB.
Step 4: D-glycero-alpha-D-manno-Heptose 1-phosphate <=> GDP-D-glycero-alpha-D-manno-heptose. Reaction R09772. No gene is listed for this step.

## Dimethylsulfoniopropionate (DMSP) degradation, demethylation pathway, DMSP => methanethiol (module M00990, partly present)
Step 1: S,S-Dimethyl-beta-propiothetin <=> 3-(Methylthio)propanoate. Reaction R10333. No gene is listed for this step.
Step 2: 3-(Methylthio)propanoate <=> 3-(Methylthio)propanoyl-CoA. ATP + 3-(Methylthio)propanoate + CoA <=> AMP + Diphosphate + 3-(Methylthio)propanoyl-CoA (R10820, EC 6.2.1.44). Catalysed by 3-(methylthio)propionyl---CoA ligase: NK8_14120, NK8_61530.
Step 3: 3-(Methylthio)propanoyl-CoA <=> 3-(Methylthio)acryloyl-CoA. 3-(Methylthio)propanoyl-CoA + Acceptor <=> 3-(Methylthio)acryloyl-CoA + Reduced acceptor (R11130, EC 1.3.99.41). Catalysed by 3-(methylsulfanyl)propanoyl-CoA dehydrogenase: NK8_02970, NK8_20640, NK8_48410, NK8_69030, NK8_84620.
Step 4: 3-(Methylthio)acryloyl-CoA <=> Methanethiol + Acetaldehyde. Reaction R10936. No gene is listed for this step.

## Further reactions
* (25R)-3alpha,7alpha,12alpha-Trihydroxy-5beta-cholestan-26-oyl-CoA <=> (25S)-3alpha,7alpha,12alpha-Trihydroxy-5beta-cholestan-26-oyl-CoA (R08734, EC 5.1.99.4). Catalysed by alpha-methylacyl-CoA racemase: NK8_52090.
* (25R)-3alpha,7alpha-Dihydroxy-5beta-cholestanoyl-CoA <=> (25S)-3alpha,7alpha-Dihydroxy-5beta-cholestanoyl-CoA (R08739, EC 5.1.99.4). Catalysed by alpha-methylacyl-CoA racemase: NK8_52090.
* 3-Oxopropanoate <=> 3-Hydroxypropanoate. 3-Hydroxypropanoate + NADP+ <=> 3-Oxopropanoate + NADPH + H+ (R09289, EC 1.1.1.-). Catalysed by 3-hydroxy acid dehydrogenase / malonic semialdehyde reductase: ydfG (NK8_22890).
* 3-Hydroxypropionyl-CoA <=> Propenoyl-CoA. 3-Hydroxypropionyl-CoA <=> Propenoyl-CoA + H2O (R03045, EC 4.2.1.116, 4.2.1.17). Catalysed by enoyl-CoA hydratase: NK8_24320, NK8_70020, NK8_73310; 3-hydroxypropionyl-coenzyme A dehydratase: NK8_64140.
* Propenoyl-CoA <=> Propanoyl-CoA. Propanoyl-CoA + NADP+ <=> Propenoyl-CoA + NADPH + H+ (R00919, EC 1.3.1.-). Catalysed by acrylyl-CoA reductase (NADPH): NK8_36930, NK8_46260.
* trans,trans-Farnesyl diphosphate <=> Presqualene diphosphate. 2 trans,trans-Farnesyl diphosphate <=> Diphosphate + Presqualene diphosphate (R00702, EC 2.5.1.21). Catalysed by farnesyl-diphosphate farnesyltransferase: NK8_62770.
* Presqualene diphosphate <=> Squalene. Presqualene diphosphate + NADPH + H+ <=> Diphosphate + Squalene + NADP+ (R02872, EC 2.5.1.21). Catalysed by farnesyl-diphosphate farnesyltransferase: NK8_62770.
* 2-Hydroxymuconate <=> gamma-Oxalocrotonate (R03966, EC 5.3.2.6). Catalysed by 4-oxalocrotonate tautomerase: NK8_59580, NK8_61750, NK8_66100.
* 2-Hydroxy-5-methyl-cis,cis-muconate <=> 2-Oxo-5-methyl-cis-muconate (R05389, EC 5.3.2.6). Catalysed by 4-oxalocrotonate tautomerase: NK8_59580, NK8_61750, NK8_66100.
* 3-Oxo-OPC8-CoA <=> OPC6-CoA. OPC6-CoA + Acetyl-CoA <=> CoA + 3-Oxo-OPC8-CoA (R07891, EC 2.3.1.16). Catalysed by acetyl-CoA acyltransferase: NK8_14150, NK8_02990.
* 3-Oxo-OPC6-CoA <=> OPC4-CoA. OPC4-CoA + Acetyl-CoA <=> CoA + 3-Oxo-OPC6-CoA (R07895, EC 2.3.1.16). Catalysed by acetyl-CoA acyltransferase: NK8_14150, NK8_02990.
* 3-Oxo-OPC4-CoA <=> (+)-7-Isojasmonic acid CoA. (+)-7-Isojasmonic acid CoA + Acetyl-CoA <=> CoA + 3-Oxo-OPC4-CoA (R07899, EC 2.3.1.16). Catalysed by acetyl-CoA acyltransferase: NK8_14150, NK8_02990.
* Acetoacetyl-CoA <=> (R)-3-Hydroxybutanoyl-CoA. (R)-3-Hydroxybutanoyl-CoA + NADP+ <=> Acetoacetyl-CoA + NADPH + H+ (R01977, EC 1.1.1.36). Catalysed by acetoacetyl-CoA reductase: NK8_15860, phbB (NK8_65620), NK8_71610.
